Polycyclic aromatic hydrocarbon degradation in Mycobacterium fragae
Subsystem of 1260918.5 (emmamglass/ProbioticsAndWomensHealth), a genome-scale metabolic model of Mycobacterium fragae. It holds 5 reactions and 7 genes.
The model file names no subsystems; reactions are grouped by the subsystem or pathway that their identifiers have in BiGG, VMH, KEGG or MetaCyc, so a group may be only a fragment of its pathway.
Identifiers like mmc:Mmcs_1622 are KEGG genes, often of other species, which seem to stand in for this genome's matching genes.

reaction | equation | compartment | EC | gene rule | PMID
R09227 | Phthalate + NADH + O2 + H+ → Phthalate 3,4-cis-dihydrodiol + NAD | cytosol | 1.14.12.- | mmc:Mmcs_1622 or msp:Mspyr1_01440 or mhib:MHIB_21350 | -
rxn07608 | 2,3-Dihydroxy-2'-carboxybiphenyl + O2 → 2-Hydroxy-6-oxo-6-(2-carboxyphenyl)-hexa-2,4-dienoate + H+ | cytosol | 1.13.-.- | ag:BAC75997 | -
3,4-Dihydroxyphthalate Carboxy-Lyase (3,4-Dihydroxybenzoate-Forming) | 3,4-Dihydroxyphthalate + H+ → CO2 + Protocatechuate | cytosol | 4.1.1.69 | mrh:MycrhN_3200 | -
rxn03921 | 1-Hydroxy-2-naphthaldehyde + H2O + NAD ⇌ 1-Hydroxy-2-naphthoate + NADH + 2 H+ | cytosol | 1.2.1.- | mjl:Mjls_2239 | -
Phthalate,NADH:oxygen oxidoreductase (4,5-hydroxylating) | Phthalate + NADH + O2 + H+ → Phthalate-4,5-cis-dihydrodiol + NAD | cytosol | 1.14.12.7 | ceh:CEW89_13890 | -

Genes: mmc:Mmcs_1622, msp:Mspyr1_01440, mhib:MHIB_21350, ag:BAC75997, mrh:MycrhN_3200, mjl:Mjls_2239, ceh:CEW89_13890